One subsystem of AGORA 1.03 Staphylococcus hominis subsp. hominis C80, a genome-scale metabolic model of Staphylococcus hominis subsp. hominis C80: 5 reactions and 7 genes.

reaction | equation | compartment | EC | gene rule | PMID
formimidoylglutamase | N-Formimidoyl-L-glutamate + H2O + H+ -> Formamide + L-glutamate(1-) | cytosol | 3.5.3.8 | g.1455.peg.1582 or g.1455.peg.308 | -
Histidinol-phosphate aminotransferase (EC 2.6.1.9) | 2-Oxoglutarate + L-Histidinol phosphate <-> L-glutamate(1-) + 3-(Imidazol-4-yl)-2-oxopropyl phosphate | cytosol | 2.6.1.9 | unknown gene and g.1455.peg.1597 | -
imidazoleglycerol-phosphate dehydratase | D-erythro-1-(Imidazol-4-yl)glycerol 3-phosphate -> H2O + 3-(Imidazol-4-yl)-2-oxopropyl phosphate | cytosol | 4.2.1.19 | g.1455.peg.1320 | -
Imidazole Acetaldeyde Dehydrogenase | H2O + imidazole-4-acetaldehyde + NAD+ -> 2 H+ + imidazol-4-ylacetate + NADH | cytosol | 1.2.1.3 | g.1455.peg.2034 or g.1455.peg.2152 | -
iad[c] amidohydrolase | H2O + Indole-3-acetamide -> indole-3-acetate + Ammonium | cytosol | - | g.1455.peg.2218 | -

Subsystem: Histidine metabolism